One subsystem of Pseudomonas putida KT2440 merged with RP_model_1_4 (brsynth/rptools), a genome-scale metabolic model of Pseudomonas putida KT2440: 4 reactions and 4 genes.

1. R243773E7, EC 5.1.3.1
   D-ribulose 5-phosphate ⇌ D-xylulose 5-phosphate  (cytoplasm)
   Genes: Q88QS3_PSEPK

2. RFDE90BF1, EC 2.7.2.3
   3-phospho-D-glycerate + ATP ⇌ 3-phospho-D-glyceroyl phosphate + ADP  (cytoplasm)
   Genes: PGK_PSEPK

3. R95BAE1CE, EC 1.2.1.12, 1.2.1.59
   H(+) + NADH + 3-phospho-D-glyceroyl phosphate ⇌ D-glyceraldehyde 3-phosphate + NAD(+) + phosphate  (cytoplasm)
   Genes: Q88P44_PSEPK

4. R9FED80B1, EC 5.3.1.1
   D-glyceraldehyde 3-phosphate ⇌ dihydroxyacetone phosphate  (cytoplasm)
   Genes: TPIS_PSEPK

Genes: Q88QS3_PSEPK, Q88P44_PSEPK, TPIS_PSEPK, PGK_PSEPK

Subsystem: metacyc:formaldehyde assimilation III (dihydroxyacetone cycle)